AGORA2 Staphylococcus aureus M1: Folate metabolism
Organism: Staphylococcus aureus M1
24 reactions and 18 genes.

1. 4-amino-4-deoxychorismate synthase, EC 2.6.1.85
   chorismate + L-glutamine => 4-amino-4-deoxychorismate + L-glutamate  (cytosol)
   Genes: 1305598.3.702_21.peg or 1305598.3.703_22.peg
   MetaNetX MNXR30623

2. 4-aminobenzoate synthase, EC 4.1.3.38
   4-amino-4-deoxychorismate => 4-Aminobenzoate + H+ + Pyruvate  (cytosol)
   Genes: 1305598.3.704.peg
   MetaNetX MNXR467

3. dihydropteroate synthase, EC 2.5.1.15
   2-Amino-4-hydroxy-6-hydroxymethyl-7,8-dihydropteridine + 4-Aminobenzoate => Dihydropteroate + H2O  (cytosol)
   Genes: BN843_RS02615
   MetaNetX MNXR1587

4. dihydrofolate synthase, EC 6.3.2.12
   ATP + Dihydropteroate + L-glutamate => ADP + 7,8-Dihydrofolate + H+ + phosphate  (cytosol)
   Genes: 1305598.3.1646_11_19.peg
   MetaNetX MNXR32670

5. dihydrofolate reductase, EC 1.5.1.3
   7,8-Dihydrofolate + NADP+ <=> Folate + NADPH  (cytosol)
   Genes: BN843_RS07090
   MetaNetX MNXR2269

6. Dihydrofolate Reductase, EC 1.5.1.3
   7,8-Dihydrofolate + H+ + NADPH <=> NADP+ + 5,6,7,8-Tetrahydrofolate  (cytosol)
   Genes: 1305598.3.1328_12.peg
   Rhea 15012; KEGG R00939; MetaNetX MNXR97401

7. TetrahydrofolateL-glutamate gamma-ligase (ADP-forming), EC 6.3.2.17
   ATP + L-glutamate + 5,6,7,8-Tetrahydrofolate => ADP + H+ + phosphate + Tetrahydrofolyl-[Glu](2)  (cytosol)
   Genes: 1305598.3.1646_11_19.peg
   MetaNetX MNXR82872

8. Formate-Tetrahydrofolate Ligase, EC 6.3.2.17
   ATP + Formate + 5,6,7,8-Tetrahydrofolate => 10-Formyltetrahydrofolate + ADP + phosphate  (cytosol)
   Genes: BN843_RS09155
   MetaNetX MNXR2319

9. Folylpolyglutamate Synthetase (10Fthf), EC 6.3.2.17
   10-Formyltetrahydrofolate + ATP + 4 L-glutamate => 10-formyltetrahydrofolate-[Glu](5) + ADP + 3 H2O + H+ + phosphate  (cytosol)
   Genes: BN843_RS08755 and BN843_RS08755
   MetaNetX MNXR81305

10. Methenyltetrahydrofolate Cyclohydrolase, EC 3.5.4.9
   H2O + 5,10-Methenyltetrahydrofolate <=> 10-Formyltetrahydrofolate + H+  (cytosol)
   Genes: BN843_RS09155 or (BN843_RS05095 and BN843_RS05095)
   Rhea 23703; KEGG R01655; MetaNetX MNXR101748

11. dihydropteroate synthase, EC 2.5.1.15
   2-Amino-4-hydroxy-6-hydroxymethyl-7,8-dihydropteridine diphosphate + 4-Aminobenzoate => Dihydropteroate + Diphosphate  (cytosol)
   Genes: 1305598.3.496.peg
   MetaNetX MNXR69004

12. alkaline phosphatase (Dihydroneopterin), EC 3.1.3.1
   7,8-dihydroneopterin 3-triphosphate(4-) + 3 H2O => Dihydroneopterin + 2 H+ + 3 phosphate  (cytosol)
   Genes: BN843_RS14230
   MetaNetX MNXR603

13. dihydroneopterin aldolase, EC 4.1.2.25
   Dihydroneopterin => 2-Amino-4-hydroxy-6-hydroxymethyl-7,8-dihydropteridine + glycolaldehyde  (cytosol)
   Genes: 1305598.3.497_7.peg
   MetaNetX MNXR1567

14. 2-amino-4-hydroxy-6-hydroxymethyldihydropteridine diphosphokinase, EC 2.7.6.3
   2-Amino-4-hydroxy-6-hydroxymethyl-7,8-dihydropteridine + ATP => 2-Amino-4-hydroxy-6-hydroxymethyl-7,8-dihydropteridine diphosphate + AMP + H+  (cytosol)
   Genes: 1305598.3.498.peg
   MetaNetX MNXR55638

15. Meso-diaminopimelate D-dehydrogenase, EC 1.4.1.16
   meso-2,6-Diaminoheptanedioate + H2O + NADP+ <=> H+ + L-2-Amino-6-oxopimelate + NADPH + Ammonium  (cytosol)
   Genes: 1305598.3.1298.peg
   MetaNetX MNXR93769

16. Dihydroneopterin triphosphate pyrophosphatase, EC 3.6.1.-
   7,8-dihydroneopterin 3-triphosphate(4-) + H2O => Dihydroneopterin monophosphate + H+ + Diphosphate  (cytosol)
   MetaNetX MNXR1717

17. Dihydroneopterin monophosphate dephosphorylase, EC 3.6.1.-
   Dihydroneopterin monophosphate + H2O => Dihydroneopterin + phosphate  (cytosol)
   MetaNetX MNXR1716

18. 5-Formethyltetrahydrofolate Cyclo-Ligase, EC 6.3.3.2
   5-formyltetrahydrofolate(2-) + ATP => ADP + 5,10-Methenyltetrahydrofolate + phosphate  (cytosol)
   Genes: BN843_RS08195
   Rhea 10491; KEGG R02301; MetaNetX MNXR99668

19. Methylenetetrahydrofolate Dehydrogenase (NADP), EC 1.5.1.5
   5,10-Methylenetetrahydrofolate + NADP+ <=> 5,10-Methenyltetrahydrofolate + NADPH  (cytosol)
   Genes: BN843_RS05095 and BN843_RS05095
   Rhea 22815; KEGG R01220; MetaNetX MNXR101749

20. methylenetetrahydrofolate reductase NADPH2, EC 1.5.1.20
   5-Methyltetrahydrofolate + NADP+ <=> 2 H+ + 5,10-Methylenetetrahydrofolate + NADPH  (cytosol)
   Genes: BN843_RS01895
   MetaNetX MNXR3645

21. GTP 7, 8-8, 9-Dihydrolase, EC 3.5.4.16
   GTP + H2O => Formamidopyrimidine nucleoside triphosphate  (cytosol)
   Genes: BN843_RS02930
   MetaNetX MNXR2834

22. Formamidopyrimidine Nucleoside Triphosphate 7, 8-8, 9-Dihydrolase, EC 3.5.4.16
   Formamidopyrimidine nucleoside triphosphate + H2O => 2,5-Diaminopyrimidine nucleoside triphosphate + Formate + H+  (cytosol)
   Genes: BN843_RS02930
   MetaNetX MNXR85297

23. GTP 7, 8-8, 9-Dihydrolase, EC 3.5.4.16
   2,5-Diaminopyrimidine nucleoside triphosphate => 2,5-Diamino-6-(5-triphosphoryl-3,4-trihydroxy-2-oxopentyl)- amino-4-oxopyrimidine  (cytosol)
   Genes: BN843_RS02930
   MetaNetX MNXR74388

24. 2-Amino-4-Hydroxy-6- (Erythro-1, 2, 3-Trihydroxypropyl) Dihydropteridine Triphosphate 7, 8-8, 9-Dihydrolase, EC 3.5.4.16
   7,8-dihydroneopterin 3-triphosphate(4-) + H2O => 2,5-Diamino-6-(5-triphosphoryl-3,4-trihydroxy-2-oxopentyl)- amino-4-oxopyrimidine  (cytosol)
   Genes: BN843_RS02930
   MetaNetX MNXR74304

Genes: 1305598.3.704.peg, 1305598.3.702_21.peg, 1305598.3.703_22.peg, BN843_RS14230, 1305598.3.1298.peg, BN843_RS07090, 1305598.3.1328_12.peg, 1305598.3.1646_11_19.peg, 1305598.3.497_7.peg, BN843_RS02615, 1305598.3.496.peg, BN843_RS08755, BN843_RS08195, BN843_RS09155, 1305598.3.498.peg, BN843_RS01895, BN843_RS05095, BN843_RS02930